Arginine and proline metabolism in [Clostridium] sp. CAG:417 (metagenomic species pangenome msp_0779)
Subsystem of Gut microbiome atlas model msp_0779, a genome-scale metabolic model of [Clostridium] sp. CAG:417 (metagenomic species pangenome msp_0779). It holds 9 reactions.
The model file names no subsystems; reactions are grouped by the subsystem or pathway that their identifiers have in BiGG, VMH, KEGG or MetaCyc, so a group may be only a fragment of its pathway.

1. Urea-1-carboxylate amidohydrolase, EC 3.5.1.54
   H2O + 3 H+ + Allophanate → 2 CO2 + 2 NH3  (cytosol)

2. Acetyl-CoA:L-glutamate N-acetyltransferase, EC 2.3.1.1
   Acetyl-CoA + L-Glutamate → CoA + H+ + N-Acetyl-L-glutamate  (cytosol)

3. N2-Acetyl-L-ornithine:L-glutamate N-acetyltransferase, EC 2.3.1.35
   L-Glutamate + N-Acetylornithine ⇌ Ornithine + N-Acetyl-L-glutamate  (cytosol)

4. L-Arginine amidinohydrolase, EC 3.5.3.1
   H2O + L-Arginine → Ornithine + Urea  (cytosol)

5. L-Arginine carboxy-lyase, EC 4.1.1.19
   L-Arginine + H+ → CO2 + Agmatine  (cytosol)

6. Agmatine iminohydrolase, EC 3.5.3.12
   H2O + Agmatine → NH3 + N-Carbamoylputrescine  (cytosol)

7. N-Carbamoylputrescine amidohydrolase, EC 3.5.1.53
   H2O + 2 H+ + N-Carbamoylputrescine → CO2 + NH3 + Putrescine  (cytosol)

8. Acetyl-CoA:alkane-alpha,omega-diamine N-acetyltransferase, EC 2.3.1.57
   Acetyl-CoA + Putrescine → CoA + H+ + N-Acetylputrescine  (cytosol)

9. N2-Acetyl-L-ornithine amidohydrolase, EC 3.5.1.14, 3.5.1.16
   H2O + N-Acetylornithine → Acetate + Ornithine  (cytosol)